One subsystem of 553184.4 (emmamglass/ProbioticsAndWomensHealth), a genome-scale metabolic model of Lancefieldella rimae ATCC 49626: 6 reactions and 9 genes.
The model file names no subsystems; reactions are grouped by the subsystem or pathway that their identifiers have in BiGG, VMH, KEGG or MetaCyc, so a group may be only a fragment of its pathway.
Identifiers like apv:Apar_0108 are KEGG genes, often of other species, which seem to stand in for this genome's matching genes.

1. Phenylalanine Transaminase, EC 2.6.1.1, 2.6.1.5, 2.6.1.57
   Phenylpyruvate + L-Glutamate <-> L-Phenylalanine + 2-Oxoglutarate  (cytosol)
   Genes: apv:Apar_0108 or mdv:C5Q96_00430

2. 3-Hydroxyadipyl-Coa Dehydrogenase, EC 1.1.1.157, 1.1.1.35
   (3S)-3-Hydroxyadipyl-CoA + NAD <-> 3-Oxoadipyl-CoA + NADH + H+  (cytosol)
   Genes: apv:Apar_0174

3. 2-phenylacetamide amidohydrolase, EC 3.5.1.4
   2-Phenylacetamide + H2O + H+ <-> NH3 + PACT  (cytosol)
   Genes: lagg:B0E33_10030

4. Phenylacetate-Coa Ligase, EC 6.2.1.30
   PACT + ATP + CoA -> Phenylacetyl-CoA + PPi + AMP + 2 H+  (cytosol)
   Genes: dba:Dbac_1405 or dwd:DSCW_47150 or dalk:DSCA_28400

5. Acetaldehyde Dehydrogenase (Acetylating), EC 1.2.1.10
   NAD + CoA + Acetaldehyde <-> NADH + Acetyl-CoA + H+  (cytosol)
   Genes: apv:Apar_0629

6. Phenylglyoxylate:Nad+ Oxidoreductase (Coa Benzoylating), EC 1.2.1.58
   NAD + CoA + Benzoylformate <-> Benzoyl-CoA + NADH + CO2  (cytosol)
   Genes: magn:WV31_20650

Genes: apv:Apar_0108, mdv:C5Q96_00430, dba:Dbac_1405, dwd:DSCW_47150, dalk:DSCA_28400, apv:Apar_0174, lagg:B0E33_10030, apv:Apar_0629, magn:WV31_20650

Subsystem: Phenylalanine metabolism